AGORA2 Escherichia coli DEC8E: Transport, periplasmatic (part 6 of 6)
Organism: Escherichia coli DEC8E
1155 reactions.

- SCH 57871 Glucuronide [extracellular space] ⇌ SCH 57871 Glucuronide [periplasm]. SCH 57871 Glucuronide diffusion extracellular to periplasm, no gene assigned.
- H+ [periplasm] + SCH 57871 Glucuronide [periplasm] → H+ [cytosol] + SCH 57871 Glucuronide [cytosol]. Glucuronate transport in via proton symport SCH 57871 Glucuronide, periplasmatic, no gene assigned.
- SCH 57871 [cytosol] → SCH 57871 [periplasm]. beta-glucuronidase reaction product export SCH 57871, periplasmatic, no gene assigned.
- SCH 57871 [extracellular space] ⇌ SCH 57871 [periplasm]. SCH 57871 diffusion extracellular to periplasm, no gene assigned.
- selenite [extracellular space] ⇌ selenite [periplasm]. selenite diffusion extracellular to periplasm, no gene assigned.
- selenate [extracellular space] ⇌ selenate [periplasm]. selenate diffusion extracellular to periplasm, no gene assigned.
- D-serine [extracellular space] ⇌ D-serine [periplasm]. D-serine diffusion extracellular to periplasm, no gene assigned.
- H+ [periplasm] + D-serine [periplasm] ⇌ H+ [cytosol] + D-serine [cytosol]. d_Serine transport via proton symport, periplasmatic, no gene assigned.
- L-serine [extracellular space] ⇌ L-serine [periplasm]. L-serine diffusion extracellular to periplasm, no gene assigned.
- H+ [periplasm] + L-serine [periplasm] → H+ [cytosol] + L-serine [cytosol]. Major Facilitator (Mfs) Tcdb:2.A.18.8.1, periplasmatic, no gene assigned.
- L-serine [periplasm] ⇌ L-serine [cytosol]. Major Facilitator (Mfs) Tcdb:2.A.1.44.1, periplasmatic, no gene assigned.
- Nw 1689 Acyl Glucuronide [extracellular space] ⇌ Nw 1689 Acyl Glucuronide [periplasm]. Nw 1689 Acyl Glucuronide diffusion extracellular to periplasm, no gene assigned.
- H+ [periplasm] + Nw 1689 Acyl Glucuronide [periplasm] → H+ [cytosol] + Nw 1689 Acyl Glucuronide [cytosol]. Glucuronate transport in via proton symport Nw 1689 Acyl Glucuronide, periplasmatic, no gene assigned.
- Nw 1689 (N-Dealkylated Safinamide) [cytosol] → Nw 1689 (N-Dealkylated Safinamide) [periplasm]. beta-glucuronidase reaction product export Nw 1689 (N-Dealkylated Safinamide), periplasmatic, no gene assigned.
- Nw 1689 (N-Dealkylated Safinamide) [extracellular space] ⇌ Nw 1689 (N-Dealkylated Safinamide) [periplasm]. Nw 1689 (N-Dealkylated Safinamide) diffusion extracellular to periplasm, no gene assigned.
- Sulfathiazole Glucuronide [extracellular space] ⇌ Sulfathiazole Glucuronide [periplasm]. Sulfathiazole Glucuronide diffusion extracellular to periplasm, no gene assigned.
- H+ [periplasm] + Sulfathiazole Glucuronide [periplasm] → H+ [cytosol] + Sulfathiazole Glucuronide [cytosol]. Glucuronate transport in via proton symport Sulfathiazole Glucuronide, periplasmatic, no gene assigned.
- Sulfathiazole [cytosol] → Sulfathiazole [periplasm]. beta-glucuronidase reaction product export Sulfathiazole, periplasmatic, no gene assigned.
- Sulfathiazole [extracellular space] ⇌ Sulfathiazole [periplasm]. Sulfathiazole diffusion extracellular to periplasm, no gene assigned.
- Siroheme [extracellular space] ⇌ Siroheme [periplasm]. Siroheme diffusion extracellular to periplasm, no gene assigned.
- ATP [cytosol] + H2O [cytosol] + Siroheme [periplasm] → ADP [cytosol] + H+ [cytosol] + phosphate [cytosol] + Siroheme [cytosol]. Siroheme transport via ABC system, periplasmatic, no gene assigned.
- simvastatin-acyl-glucuronide [extracellular space] ⇌ simvastatin-acyl-glucuronide [periplasm]. simvastatin-acyl-glucuronide diffusion extracellular to periplasm, no gene assigned.
- H+ [periplasm] + simvastatin-acyl-glucuronide [periplasm] → H+ [cytosol] + simvastatin-acyl-glucuronide [cytosol]. Glucuronate transport in via proton symport simvastatin-acyl-glucuronide, periplasmatic, no gene assigned.
- 2-Sulfamoylacetylphenol Glucuronide [extracellular space] ⇌ 2-Sulfamoylacetylphenol Glucuronide [periplasm]. 2-Sulfamoylacetylphenol Glucuronide diffusion extracellular to periplasm, no gene assigned.
- H+ [periplasm] + 2-Sulfamoylacetylphenol Glucuronide [periplasm] → H+ [cytosol] + 2-Sulfamoylacetylphenol Glucuronide [cytosol]. Glucuronate transport in via proton symport 2-Sulfamoylacetylphenol Glucuronide, periplasmatic, no gene assigned.
- 2-Sulfamoylacetylphenol [cytosol] → 2-Sulfamoylacetylphenol [periplasm]. beta-glucuronidase reaction product export 2-Sulfamoylacetylphenol, periplasmatic, no gene assigned.
- 2-Sulfamoylacetylphenol [extracellular space] ⇌ 2-Sulfamoylacetylphenol [periplasm]. 2-Sulfamoylacetylphenol diffusion extracellular to periplasm, no gene assigned.
- simvastatin dihydroxy acid form [cytosol] → simvastatin dihydroxy acid form [periplasm]. beta-glucuronidase reaction product export simvastatin dihydroxy acid form, periplasmatic, no gene assigned.
- simvastatin dihydroxy acid form [extracellular space] ⇌ simvastatin dihydroxy acid form [periplasm]. simvastatin dihydroxy acid form diffusion extracellular to periplasm, no gene assigned.
- SN38 glucuronide [extracellular space] ⇌ SN38 glucuronide [periplasm]. SN38 glucuronide diffusion extracellular to periplasm, no gene assigned.
- H+ [periplasm] + SN38 glucuronide [periplasm] → H+ [cytosol] + SN38 glucuronide [cytosol]. Glucuronate transport in via proton symport SN38 glucuronide, periplasmatic, no gene assigned.
- SN-38 [cytosol] → SN-38 [periplasm]. beta-glucuronidase reaction product export SN-38 (active metabolite of irinotecan), periplasmatic, no gene assigned.
- SN-38 [extracellular space] ⇌ SN-38 [periplasm]. SN-38 diffusion extracellular to periplasm, no gene assigned.
- sulfate [extracellular space] ⇌ sulfate [periplasm]. sulfate diffusion extracellular to periplasm, no gene assigned.
- H+ [periplasm] + sulfate [periplasm] ⇌ H+ [cytosol] + sulfate [cytosol]. sulfate transport in via proton symport, periplasmatic, no gene assigned.
- ATP [cytosol] + H2O [cytosol] + sulfate [periplasm] → ADP [cytosol] + H+ [cytosol] + phosphate [cytosol] + sulfate [cytosol]. sulfate transport via ABC system, periplasmatic (EC 3.6.3.25), no gene assigned.
- Spermidine [extracellular space] ⇌ Spermidine [periplasm]. Spermidine diffusion extracellular to periplasm, no gene assigned.
- ATP [cytosol] + H2O [cytosol] + Spermidine [periplasm] → ADP [cytosol] + H+ [cytosol] + phosphate [cytosol] + Spermidine [cytosol]. spermidine transport via ABC system, periplasmatic (EC 3.6.3.31), no gene assigned.
- Sulfinpyrazone Glucuronide [extracellular space] ⇌ Sulfinpyrazone Glucuronide [periplasm]. Sulfinpyrazone Glucuronide diffusion extracellular to periplasm, no gene assigned.
- H+ [periplasm] + Sulfinpyrazone Glucuronide [periplasm] → H+ [cytosol] + Sulfinpyrazone Glucuronide [cytosol]. Glucuronate transport in via proton symport Sulfinpyrazone Glucuronide, periplasmatic, no gene assigned.
- Sulfinpyrazone Sulfone Glucuronide [extracellular space] ⇌ Sulfinpyrazone Sulfone Glucuronide [periplasm]. Sulfinpyrazone Sulfone Glucuronide diffusion extracellular to periplasm, no gene assigned.
- H+ [periplasm] + Sulfinpyrazone Sulfone Glucuronide [periplasm] → H+ [cytosol] + Sulfinpyrazone Sulfone Glucuronide [cytosol]. Glucuronate transport in via proton symport Sulfinpyrazone Sulfone Glucuronide, periplasmatic, no gene assigned.
- Sulfinpyrazone Sulfone [cytosol] → Sulfinpyrazone Sulfone [periplasm]. beta-glucuronidase reaction product export Sulfinpyrazone Sulfone, periplasmatic, no gene assigned.
- Sulfinpyrazone Sulfone [extracellular space] ⇌ Sulfinpyrazone Sulfone [periplasm]. Sulfinpyrazone Sulfone diffusion extracellular to periplasm, no gene assigned.
- Sulfinpyrazone [cytosol] → Sulfinpyrazone [periplasm]. beta-glucuronidase reaction product export Sulfinpyrazone, periplasmatic, no gene assigned.
- Sulfinpyrazone [extracellular space] ⇌ Sulfinpyrazone [periplasm]. Sulfinpyrazone diffusion extracellular to periplasm, no gene assigned.
- Sitagliptin M3 (Ether Glucuronide Conjugate Of A Hydroxylated Derivative) [extracellular space] ⇌ Sitagliptin M3 (Ether Glucuronide Conjugate Of A Hydroxylated Derivative) [periplasm]. Sitagliptin M3 (Ether Glucuronide Conjugate Of A Hydroxylated Derivative) diffusion extracellular to periplasm, no gene assigned.
- H+ [periplasm] + Sitagliptin M3 (Ether Glucuronide Conjugate Of A Hydroxylated Derivative) [periplasm] → H+ [cytosol] + Sitagliptin M3 (Ether Glucuronide Conjugate Of A Hydroxylated Derivative) [cytosol]. Glucuronate transport in via proton symport Sitagliptin M3 (Ether Glucuronide Conjugate Of A Hydroxylated Derivative), periplasm... <Preview truncated at 128 characters>, no gene assigned.
- Sitagliptin M4 (N-Carbomyl Glucuronide Conjugate) [extracellular space] ⇌ Sitagliptin M4 (N-Carbomyl Glucuronide Conjugate) [periplasm]. Sitagliptin M4 (N-Carbomyl Glucuronide Conjugate) diffusion extracellular to periplasm, no gene assigned.
- H+ [periplasm] + Sitagliptin M4 (N-Carbomyl Glucuronide Conjugate) [periplasm] → H+ [cytosol] + Sitagliptin M4 (N-Carbomyl Glucuronide Conjugate) [cytosol]. Glucuronate transport in via proton symport Sitagliptin M4 (N-Carbomyl Glucuronide Conjugate), periplasmatic, no gene assigned.
- Sitagliptin [cytosol] → Sitagliptin [periplasm]. beta-glucuronidase reaction product export Sitagliptin, periplasmatic, no gene assigned.
- Sitagliptin [extracellular space] ⇌ Sitagliptin [periplasm]. Sitagliptin diffusion extracellular to periplasm, no gene assigned.
- Stachyose [extracellular space] ⇌ Stachyose [periplasm]. Stachyose diffusion extracellular to periplasm, no gene assigned.
- ATP [cytosol] + H2O [cytosol] + Stachyose [periplasm] → ADP [cytosol] + H+ [cytosol] + phosphate [cytosol] + Stachyose [cytosol]. stachyose transport via ABC system (import), periplasmatic, no gene assigned.
- Sucrose [extracellular space] ⇌ Sucrose [periplasm]. Sucrose diffusion extracellular to periplasm, no gene assigned.
- Phosphoenolpyruvate [cytosol] + Sucrose [periplasm] → Pyruvate [cytosol] + Sucrose 6-phosphate [cytosol]. sucrose transport via PEP:Pyr PTS, periplasmatic, no gene assigned.
- sulfoacetate [extracellular space] ⇌ sulfoacetate [periplasm]. sulfoacetate diffusion extracellular to periplasm, no gene assigned.
- ATP [cytosol] + H2O [cytosol] + sulfoacetate [periplasm] → ADP [cytosol] + H+ [cytosol] + phosphate [cytosol] + sulfoacetate [cytosol]. sulfoacetate transport via ABC system, periplasmatic, no gene assigned.
- S-4-Hydroxywarfarin Glucuronate [extracellular space] ⇌ S-4-Hydroxywarfarin Glucuronate [periplasm]. S-4-Hydroxywarfarin Glucuronate diffusion extracellular to periplasm, no gene assigned.
- S-4-Hydroxywarfarin Glucuronate [periplasm] + H+ [periplasm] → S-4-Hydroxywarfarin Glucuronate [cytosol] + H+ [cytosol]. Glucuronate transport in via proton symport S-4-Hydroxywarfarin Glucuronate, periplasmatic, no gene assigned.
- S-4-Hydroxywarfarin [cytosol] → S-4-Hydroxywarfarin [periplasm]. beta-glucuronidase reaction product export S-4-Hydroxywarfarin, periplasmatic, no gene assigned.
- S-4-Hydroxywarfarin [extracellular space] ⇌ S-4-Hydroxywarfarin [periplasm]. S-4-Hydroxywarfarin diffusion extracellular to periplasm, no gene assigned.
- S-6-Hydroxywarfarin Glucuronate [extracellular space] ⇌ S-6-Hydroxywarfarin Glucuronate [periplasm]. S-6-Hydroxywarfarin Glucuronate diffusion extracellular to periplasm, no gene assigned.
- S-6-Hydroxywarfarin Glucuronate [periplasm] + H+ [periplasm] → S-6-Hydroxywarfarin Glucuronate [cytosol] + H+ [cytosol]. Glucuronate transport in via proton symport S-6-Hydroxywarfarin Glucuronate, periplasmatic, no gene assigned.
- S-6-Hydroxywarfarin [cytosol] → S-6-Hydroxywarfarin [periplasm]. beta-glucuronidase reaction product export S-6-Hydroxywarfarin, periplasmatic, no gene assigned.
- S-6-Hydroxywarfarin [extracellular space] ⇌ S-6-Hydroxywarfarin [periplasm]. S-6-Hydroxywarfarin diffusion extracellular to periplasm, no gene assigned.
- D-Tagaturonate [extracellular space] ⇌ D-Tagaturonate [periplasm]. D-Tagaturonate diffusion extracellular to periplasm, no gene assigned.
- ATP [cytosol] + H2O [cytosol] + D-Tagaturonate [periplasm] → ADP [cytosol] + H+ [cytosol] + phosphate [cytosol] + D-Tagaturonate [cytosol]. D-Tagaturonate transport via ABC system, periplasmatic, no gene assigned.
- N-(2-Methyl-3-Chlorophenyl)-Anthranilic Acid [extracellular space] ⇌ N-(2-Methyl-3-Chlorophenyl)-Anthranilic Acid [periplasm]. N-(2-Methyl-3-Chlorophenyl)-Anthranilic Acid diffusion extracellular to periplasm, no gene assigned.
- H+ [periplasm] + N-(2-Methyl-3-Chlorophenyl)-Anthranilic Acid [periplasm] → H+ [cytosol] + N-(2-Methyl-3-Chlorophenyl)-Anthranilic Acid [cytosol]. Glucuronate transport in via proton symport N-(2-Methyl-3-Chlorophenyl)-Anthranilic Acid, periplasmatic, no gene assigned.
- Taurine [extracellular space] ⇌ Taurine [periplasm]. Taurine diffusion extracellular to periplasm, no gene assigned.
- ATP [cytosol] + H2O [cytosol] + Taurine [periplasm] → ADP [cytosol] + H+ [cytosol] + phosphate [cytosol] + Taurine [cytosol]. taurine transport via ABC system, periplasmatic (EC 3.6.3.36), no gene assigned.
- taurocholate [extracellular space] ⇌ taurocholate [periplasm]. Taurocholate diffusion extracellular to periplasm, no gene assigned.
- taurochenodeoxycholate [extracellular space] ⇌ taurochenodeoxycholate [periplasm]. taurochenodeoxycholate diffusion extracellular to periplasm, no gene assigned.
- Taurodeoxycholic acid [extracellular space] ⇌ Taurodeoxycholic acid [periplasm]. Taurodeoxycholic acid diffusion extracellular to periplasm, no gene assigned.
- Troglitazone Glucuronide [extracellular space] ⇌ Troglitazone Glucuronide [periplasm]. Troglitazone Glucuronide diffusion extracellular to periplasm, no gene assigned.
- H+ [periplasm] + Troglitazone Glucuronide [periplasm] → H+ [cytosol] + Troglitazone Glucuronide [cytosol]. Glucuronate transport in via proton symport Troglitazone Glucuronide, periplasmatic, no gene assigned.
- Troglitazone [cytosol] → Troglitazone [periplasm]. beta-glucuronidase reaction product export Troglitazone, periplasmatic, no gene assigned.
- Troglitazone [extracellular space] ⇌ Troglitazone [periplasm]. Troglitazone diffusion extracellular to periplasm, no gene assigned.
- 5,6,7,8-Tetrahydrofolate [cytosol] → 5,6,7,8-Tetrahydrofolate [periplasm]. Tetrahydrofolate secretion, periplasmatic, no gene assigned.
- 5,6,7,8-Tetrahydrofolate [extracellular space] ⇌ 5,6,7,8-Tetrahydrofolate [periplasm]. 5,6,7,8-Tetrahydrofolate diffusion extracellular to periplasm, no gene assigned.
- Thiamin [extracellular space] ⇌ Thiamin [periplasm]. Thiamin diffusion extracellular to periplasm, no gene assigned.
- ATP [cytosol] + H2O [cytosol] + Thiamin [periplasm] → ADP [cytosol] + H+ [cytosol] + phosphate [cytosol] + Thiamin [cytosol]. thiamine transport via ABC system, periplasmatic, no gene assigned.
- Thiamin [cytosol] → Thiamin [periplasm]. Thiamine export via diffusion, periplasmatic, no gene assigned.
- L-threonine [extracellular space] ⇌ L-threonine [periplasm]. L-threonine diffusion extracellular to periplasm, no gene assigned.
- H+ [periplasm] + L-threonine [periplasm] ⇌ H+ [cytosol] + L-threonine [cytosol]. L-threonine reversible transport via proton symport, periplasmatic, no gene assigned.
- thiomethyl-sulphoxide-conjugate-acetaminophen [cytosol] → thiomethyl-sulphoxide-conjugate-acetaminophen [periplasm]. beta-glucuronidase reaction product export thiomethyl-sulphoxide-conjugate-acetaminophen, periplasmatic, no gene assigned.
- thiomethyl-sulphoxide-conjugate-acetaminophen [extracellular space] ⇌ thiomethyl-sulphoxide-conjugate-acetaminophen [periplasm]. thiomethyl-sulphoxide-conjugate-acetaminophen diffusion extracellular to periplasm, no gene assigned.
- Thymidine [extracellular space] ⇌ Thymidine [periplasm]. Thymidine diffusion extracellular to periplasm, no gene assigned.
- H+ [periplasm] + Thymidine [periplasm] ⇌ H+ [cytosol] + Thymidine [cytosol]. Thymidine Transport in via Proton Symport Reversible, periplasmatic, no gene assigned.
- Tolfenamic Acid 1A [cytosol] → Tolfenamic Acid 1A [periplasm]. beta-glucuronidase reaction product export Tolfenamic Acid 1A, periplasmatic, no gene assigned.
- Tolfenamic Acid 1A [extracellular space] ⇌ Tolfenamic Acid 1A [periplasm]. Tolfenamic Acid 1A diffusion extracellular to periplasm, no gene assigned.
- Tolfenamic Acid 1B [cytosol] → Tolfenamic Acid 1B [periplasm]. beta-glucuronidase reaction product export Tolfenamic Acid 1B, periplasmatic, no gene assigned.
- Tolfenamic Acid 1B [extracellular space] ⇌ Tolfenamic Acid 1B [periplasm]. Tolfenamic Acid 1B diffusion extracellular to periplasm, no gene assigned.
- Tolfenamic Acid 1X [cytosol] → Tolfenamic Acid 1X [periplasm]. beta-glucuronidase reaction product export Tolfenamic Acid 1X, periplasmatic, no gene assigned.
- Tolfenamic Acid 1X [extracellular space] ⇌ Tolfenamic Acid 1X [periplasm]. Tolfenamic Acid 1X diffusion extracellular to periplasm, no gene assigned.
- Tolfenamic Acid 2A [cytosol] → Tolfenamic Acid 2A [periplasm]. beta-glucuronidase reaction product export Tolfenamic Acid 2A, periplasmatic, no gene assigned.
- Tolfenamic Acid 2A [extracellular space] ⇌ Tolfenamic Acid 2A [periplasm]. Tolfenamic Acid 2A diffusion extracellular to periplasm, no gene assigned.
- Tolfenamic Acid 2 [cytosol] → Tolfenamic Acid 2 [periplasm]. beta-glucuronidase reaction product export Tolfenamic Acid 2, periplasmatic, no gene assigned.
- Tolfenamic Acid 2 [extracellular space] ⇌ Tolfenamic Acid 2 [periplasm]. Tolfenamic Acid 2 diffusion extracellular to periplasm, no gene assigned.
- Tolfenamic Acid 3 [cytosol] → Tolfenamic Acid 3 [periplasm]. beta-glucuronidase reaction product export Tolfenamic Acid 3, periplasmatic, no gene assigned.
- Tolfenamic Acid 3 [extracellular space] ⇌ Tolfenamic Acid 3 [periplasm]. Tolfenamic Acid 3 diffusion extracellular to periplasm, no gene assigned.
- Tolfenamic Acid 4 [cytosol] → Tolfenamic Acid 4 [periplasm]. beta-glucuronidase reaction product export Tolfenamic Acid 4, periplasmatic, no gene assigned.
- Tolfenamic Acid 4 [extracellular space] ⇌ Tolfenamic Acid 4 [periplasm]. Tolfenamic Acid 4 diffusion extracellular to periplasm, no gene assigned.
- N-(2-Hydroxymethyl-3-Chlorophenyl)-Anthranilic Acid [extracellular space] ⇌ N-(2-Hydroxymethyl-3-Chlorophenyl)-Anthranilic Acid [periplasm]. N-(2-Hydroxymethyl-3-Chlorophenyl)-Anthranilic Acid  diffusion extracellular to periplasm, no gene assigned.
- H+ [periplasm] + N-(2-Hydroxymethyl-3-Chlorophenyl)-Anthranilic Acid [periplasm] → H+ [cytosol] + N-(2-Hydroxymethyl-3-Chlorophenyl)-Anthranilic Acid [cytosol]. Glucuronate transport in via proton symport N-(2-Hydroxymethyl-3-Chlorophenyl)-Anthranilic Acid, periplasmatic, no gene assigned.
- N-(2-Hydroxymethyl-3-Chloro-4-Hydroxyphenyl)-Anthranilic Acid [extracellular space] ⇌ N-(2-Hydroxymethyl-3-Chloro-4-Hydroxyphenyl)-Anthranilic Acid [periplasm]. N-(2-Hydroxymethyl-3-Chloro-4-Hydroxyphenyl)-Anthranilic Acid  diffusion extracellular to periplasm, no gene assigned.
- H+ [periplasm] + N-(2-Hydroxymethyl-3-Chloro-4-Hydroxyphenyl)-Anthranilic Acid [periplasm] → H+ [cytosol] + N-(2-Hydroxymethyl-3-Chloro-4-Hydroxyphenyl)-Anthranilic Acid [cytosol]. Glucuronate transport in via proton symport N-(2-Hydroxymethyl-3-Chloro-4-Hydroxyphenyl)-Anthranilic Acid, periplasmatic, no gene assigned.
- N-(2-Formyl-3-Chlorophenyl) Anthranilic Acid [extracellular space] ⇌ N-(2-Formyl-3-Chlorophenyl) Anthranilic Acid [periplasm]. N-(2-Formyl-3-Chlorophenyl) Anthranilic Acid  diffusion extracellular to periplasm, no gene assigned.
- H+ [periplasm] + N-(2-Formyl-3-Chlorophenyl) Anthranilic Acid [periplasm] → H+ [cytosol] + N-(2-Formyl-3-Chlorophenyl) Anthranilic Acid [cytosol]. Glucuronate transport in via proton symport N-(2-Formyl-3-Chlorophenyl) Anthranilic Acid, periplasmatic, no gene assigned.
- Tolfenamic Acid M4A [extracellular space] ⇌ Tolfenamic Acid M4A [periplasm]. Tolfenamic Acid M4A diffusion extracellular to periplasm, no gene assigned.
- H+ [periplasm] + Tolfenamic Acid M4A [periplasm] → H+ [cytosol] + Tolfenamic Acid M4A [cytosol]. Glucuronate transport in via proton symport Tolfenamic Acid M4A, periplasmatic, no gene assigned.
- N-(2-Methyl-3- Chloro-4-Hydroxyphenyl)-Anthranilic Acid [extracellular space] ⇌ N-(2-Methyl-3- Chloro-4-Hydroxyphenyl)-Anthranilic Acid [periplasm]. N-(2-Methyl-3- Chloro-4-Hydroxyphenyl)-Anthranilic Acid  diffusion extracellular to periplasm, no gene assigned.
- H+ [periplasm] + N-(2-Methyl-3- Chloro-4-Hydroxyphenyl)-Anthranilic Acid [periplasm] → H+ [cytosol] + N-(2-Methyl-3- Chloro-4-Hydroxyphenyl)-Anthranilic Acid [cytosol]. Glucuronate transport in via proton symport N-(2-Methyl-3- Chloro-4-Hydroxyphenyl)-Anthranilic Acid, periplasmatic, no gene assigned.
- Tolfenamic Acid M5A [extracellular space] ⇌ Tolfenamic Acid M5A [periplasm]. Tolfenamic Acid M5A diffusion extracellular to periplasm, no gene assigned.
- H+ [periplasm] + Tolfenamic Acid M5A [periplasm] → H+ [cytosol] + Tolfenamic Acid M5A [cytosol]. Glucuronate transport in via proton symport Tolfenamic Acid M5A, periplasmatic, no gene assigned.
- Tolfenamic Acid M5B [extracellular space] ⇌ Tolfenamic Acid M5B [periplasm]. Tolfenamic Acid M5B diffusion extracellular to periplasm, no gene assigned.
- H+ [periplasm] + Tolfenamic Acid M5B [periplasm] → H+ [cytosol] + Tolfenamic Acid M5B [cytosol]. Glucuronate transport in via proton symport Tolfenamic Acid M5B, periplasmatic, no gene assigned.
- N-(2-Methyl-3-Chloro-5-Hydroxyphenyl)-Anthranilic Acid [extracellular space] ⇌ N-(2-Methyl-3-Chloro-5-Hydroxyphenyl)-Anthranilic Acid [periplasm]. N-(2-Methyl-3-Chloro-5-Hydroxyphenyl)-Anthranilic Acid  diffusion extracellular to periplasm, no gene assigned.
- H+ [periplasm] + N-(2-Methyl-3-Chloro-5-Hydroxyphenyl)-Anthranilic Acid [periplasm] → H+ [cytosol] + N-(2-Methyl-3-Chloro-5-Hydroxyphenyl)-Anthranilic Acid [cytosol]. Glucuronate transport in via proton symport N-(2-Methyl-3-Chloro-5-Hydroxyphenyl)-Anthranilic Acid, periplasmatic, no gene assigned.
- N-(2-Methyl-3-Chloro-5-Hydroxyphenyl)-Anthranilic Acid [cytosol] → N-(2-Methyl-3-Chloro-5-Hydroxyphenyl)-Anthranilic Acid [periplasm]. beta-glucuronidase reaction product export N-(2-Methyl-3-Chloro-5-Hydroxyphenyl)-Anthranilic Acid, periplasmatic, no gene assigned.
- N-(2-Carboxy-3-Chlorophenyl)-Anthranilic Acid [extracellular space] ⇌ N-(2-Carboxy-3-Chlorophenyl)-Anthranilic Acid [periplasm]. N-(2-Carboxy-3-Chlorophenyl)-Anthranilic Acid  diffusion extracellular to periplasm, no gene assigned.
- H+ [periplasm] + N-(2-Carboxy-3-Chlorophenyl)-Anthranilic Acid [periplasm] → H+ [cytosol] + N-(2-Carboxy-3-Chlorophenyl)-Anthranilic Acid [cytosol]. Glucuronate transport in via proton symport N-(2-Carboxy-3-Chlorophenyl)-Anthranilic Acid, periplasmatic, no gene assigned.
- N-(2-Methyl-3-Chloro-4-Metoxyphenyl)-Anthranilic Acid [extracellular space] ⇌ N-(2-Methyl-3-Chloro-4-Metoxyphenyl)-Anthranilic Acid [periplasm]. N-(2-Methyl-3-Chloro-4-Metoxyphenyl)-Anthranilic Acid  diffusion extracellular to periplasm, no gene assigned.
- H+ [periplasm] + N-(2-Methyl-3-Chloro-4-Metoxyphenyl)-Anthranilic Acid [periplasm] → H+ [cytosol] + N-(2-Methyl-3-Chloro-4-Metoxyphenyl)-Anthranilic Acid [cytosol]. Glucuronate transport in via proton symport N-(2-Methyl-3-Chloro-4-Metoxyphenyl)-Anthranilic Acid, periplasmatic, no gene assigned.
- Tolfenamic Acid [cytosol] → Tolfenamic Acid [periplasm]. beta-glucuronidase reaction product export Tolfenamic Acid, periplasmatic, no gene assigned.
- Tolfenamic Acid [extracellular space] ⇌ Tolfenamic Acid [periplasm]. Tolfenamic Acid diffusion extracellular to periplasm, no gene assigned.
- Telmisartan Glucuronide [extracellular space] ⇌ Telmisartan Glucuronide [periplasm]. Telmisartan Glucuronide diffusion extracellular to periplasm, no gene assigned.
- H+ [periplasm] + Telmisartan Glucuronide [periplasm] → H+ [cytosol] + Telmisartan Glucuronide [cytosol]. Glucuronate transport in via proton symport Telmisartan Glucuronide, periplasmatic, no gene assigned.
- Telmisartan [cytosol] → Telmisartan [periplasm]. beta-glucuronidase reaction product export Telmisartan, periplasmatic, no gene assigned.
- Telmisartan [extracellular space] ⇌ Telmisartan [periplasm]. Telmisartan diffusion extracellular to periplasm, no gene assigned.
- thiomethyl-conjugate-acetaminophen [cytosol] → thiomethyl-conjugate-acetaminophen [periplasm]. beta-glucuronidase reaction product export thiomethyl-conjugate-acetaminophen, periplasmatic, no gene assigned.
- thiomethyl-conjugate-acetaminophen [extracellular space] ⇌ thiomethyl-conjugate-acetaminophen [periplasm]. thiomethyl-conjugate-acetaminophen diffusion extracellular to periplasm, no gene assigned.
- Trimethylamine N-oxide [extracellular space] ⇌ Trimethylamine N-oxide [periplasm]. Trimethylamine N-oxide diffusion extracellular to periplasm, no gene assigned.
- trimethylamine [extracellular space] ⇌ trimethylamine [periplasm]. trimethylamine diffusion extracellular to periplasm, no gene assigned.
- Tolcapone N-Acetyl Amino Glucuronide [extracellular space] ⇌ Tolcapone N-Acetyl Amino Glucuronide [periplasm]. Tolcapone N-Acetyl Amino Glucuronide diffusion extracellular to periplasm, no gene assigned.
- H+ [periplasm] + Tolcapone N-Acetyl Amino Glucuronide [periplasm] → H+ [cytosol] + Tolcapone N-Acetyl Amino Glucuronide [cytosol]. Glucuronate transport in via proton symport Tolcapone N-Acetyl Amino Glucuronide, periplasmatic, no gene assigned.
- Tolcapone N-Acetyl Amino Metabolite [cytosol] → Tolcapone N-Acetyl Amino Metabolite [periplasm]. beta-glucuronidase reaction product export Tolcapone N-Acetyl Amino Metabolite, periplasmatic, no gene assigned.
- Tolcapone N-Acetyl Amino Metabolite [extracellular space] ⇌ Tolcapone N-Acetyl Amino Metabolite [periplasm]. Tolcapone N-Acetyl Amino Metabolite diffusion extracellular to periplasm, no gene assigned.
- Tolcapone Amine Glucuronide [extracellular space] ⇌ Tolcapone Amine Glucuronide [periplasm]. Tolcapone Amine Glucuronide diffusion extracellular to periplasm, no gene assigned.
- H+ [periplasm] + Tolcapone Amine Glucuronide [periplasm] → H+ [cytosol] + Tolcapone Amine Glucuronide [cytosol]. Glucuronate transport in via proton symport Tolcapone Amine Glucuronide, periplasmatic, no gene assigned.
- Tolcapone Amine Derivative [cytosol] → Tolcapone Amine Derivative [periplasm]. beta-glucuronidase reaction product export Tolcapone Amine Derivative, periplasmatic, no gene assigned.
- Tolcapone Amine Derivative [extracellular space] ⇌ Tolcapone Amine Derivative [periplasm]. Tolcapone Amine Derivative diffusion extracellular to periplasm, no gene assigned.
- Tolcapone 3-Beta-D-Glucuronide [extracellular space] ⇌ Tolcapone 3-Beta-D-Glucuronide [periplasm]. Tolcapone 3-Beta-D-Glucuronide diffusion extracellular to periplasm, no gene assigned.
- H+ [periplasm] + Tolcapone 3-Beta-D-Glucuronide [periplasm] → H+ [cytosol] + Tolcapone 3-Beta-D-Glucuronide [cytosol]. Glucuronate transport in via proton symport Tolcapone 3-Beta-D-Glucuronide, periplasmatic, no gene assigned.
- Tolcapone [cytosol] → Tolcapone [periplasm]. beta-glucuronidase reaction product export Tolcapone?Ñ?è, periplasmatic, no gene assigned.
- Tolcapone [extracellular space] ⇌ Tolcapone [periplasm]. Tolcapone?Ñ?è diffusion extracellular to periplasm, no gene assigned.
- Tempol Hydroxylamine [cytosol] → Tempol Hydroxylamine [periplasm]. beta-glucuronidase reaction product export Tempol Hydroxylamine, periplasmatic, no gene assigned.
- Tempol Hydroxylamine [extracellular space] ⇌ Tempol Hydroxylamine [periplasm]. Tempol Hydroxylamine diffusion extracellular to periplasm, no gene assigned.
- Tempol 1-O-Glucuronide And 4-O-Glucoside [extracellular space] ⇌ Tempol 1-O-Glucuronide And 4-O-Glucoside [periplasm]. Tempol 1-O-Glucuronide And 4-O-Glucoside diffusion extracellular to periplasm, no gene assigned.
- H+ [periplasm] + Tempol 1-O-Glucuronide And 4-O-Glucoside [periplasm] → H+ [cytosol] + Tempol 1-O-Glucuronide And 4-O-Glucoside [cytosol]. Glucuronate transport in via proton symport Tempol 1-O-Glucuronide And 4-O-Glucoside, periplasmatic, no gene assigned.
- Tempol 4-O-Glucuronide [extracellular space] ⇌ Tempol 4-O-Glucuronide [periplasm]. Tempol 4-O-Glucuronide diffusion extracellular to periplasm, no gene assigned.
- H+ [periplasm] + Tempol 4-O-Glucuronide [periplasm] → H+ [cytosol] + Tempol 4-O-Glucuronide [cytosol]. Glucuronate transport in via proton symport Tempol 4-O-Glucuronide, periplasmatic, no gene assigned.
- Tempol 4-O-Glucoside [cytosol] → Tempol 4-O-Glucoside [periplasm]. beta-glucuronidase reaction product export Tempol 4-O-Glucoside, periplasmatic, no gene assigned.
- Tempol 4-O-Glucoside [extracellular space] ⇌ Tempol 4-O-Glucoside [periplasm]. Tempol 4-O-Glucoside diffusion extracellular to periplasm, no gene assigned.
- Trehalose [extracellular space] ⇌ Trehalose [periplasm]. Trehalose diffusion extracellular to periplasm, no gene assigned.
- Phosphoenolpyruvate [cytosol] + Trehalose [periplasm] → Pyruvate [cytosol] + alpha,alpha-Trehalose 6-phosphate [cytosol]. trehalose transport via PEP:Pyr PTS, periplasmatic (EC 2.7.1.69), no gene assigned.
- L-tryptophan [extracellular space] ⇌ L-tryptophan [periplasm]. L-tryptophan diffusion extracellular to periplasm, no gene assigned.
- H+ [periplasm] + L-tryptophan [periplasm] ⇌ H+ [cytosol] + L-tryptophan [cytosol]. L-tryptophan reversible transport via proton symport, periplasmatic, no gene assigned.
- thiomethyl-sulphoxide-acetaminophen-glucuronide [extracellular space] ⇌ thiomethyl-sulphoxide-acetaminophen-glucuronide [periplasm]. thiomethyl-sulphoxide-acetaminophen-glucuronide diffusion extracellular to periplasm, no gene assigned.
- H+ [periplasm] + thiomethyl-sulphoxide-acetaminophen-glucuronide [periplasm] → H+ [cytosol] + thiomethyl-sulphoxide-acetaminophen-glucuronide [cytosol]. Glucuronate transport in via proton symport thiomethyl-sulphoxide-acetaminophen-glucuronide, periplasmatic, no gene assigned.
- thiosulfate(2-) [extracellular space] ⇌ thiosulfate(2-) [periplasm]. thiosulfate(2-) diffusion extracellular to periplasm, no gene assigned.
- ATP [cytosol] + H2O [cytosol] + thiosulfate(2-) [periplasm] → ADP [cytosol] + H+ [cytosol] + phosphate [cytosol] + thiosulfate(2-) [cytosol]. thiosulfate transport via ABC system, periplasmatic (EC 3.6.3.25), no gene assigned.
- tetradecanoate (n-C14:0) [extracellular space] ⇌ tetradecanoate (n-C14:0) [periplasm]. tetradecanoate (n-C14:0) diffusion extracellular to periplasm, no gene assigned.
- H+ [periplasm] + tetradecanoate (n-C14:0) [periplasm] → H+ [cytosol] + tetradecanoate (n-C14:0) [cytosol]. Tetradecanoate transport via proton symport, periplasmatic, no gene assigned.
- L-tyrosine [extracellular space] ⇌ L-tyrosine [periplasm]. L-tyrosine diffusion extracellular to periplasm, no gene assigned.
- H+ [periplasm] + L-tyrosine [periplasm] ⇌ H+ [cytosol] + L-tyrosine [cytosol]. L-tyrosine reversible transport via proton symport, periplasmatic, no gene assigned.
- uracil [extracellular space] ⇌ uracil [periplasm]. uracil diffusion extracellular to periplasm, no gene assigned.
- H+ [periplasm] + uracil [periplasm] → H+ [cytosol] + uracil [cytosol]. uracil transport in via proton symport, periplasmatic, no gene assigned.
- Uridine [extracellular space] ⇌ Uridine [periplasm]. Uridine diffusion extracellular to periplasm, no gene assigned.
- H+ [periplasm] + Uridine [periplasm] ⇌ H+ [cytosol] + Uridine [cytosol]. Uridine Transport in via Proton Symport Reversible, periplasmatic, no gene assigned.
- L-valine [extracellular space] ⇌ L-valine [periplasm]. L-valine diffusion extracellular to periplasm, no gene assigned.
- ATP [cytosol] + H2O [cytosol] + L-valine [periplasm] → ADP [cytosol] + H+ [cytosol] + phosphate [cytosol] + L-valine [cytosol]. L-valine transport via ABC system, periplasmatic, no gene assigned.
- H+ [periplasm] + L-valine [periplasm] ⇌ H+ [cytosol] + L-valine [cytosol]. L-valine reversible transport via proton symport, periplasmatic, no gene assigned.
- Xanthine [extracellular space] ⇌ Xanthine [periplasm]. Xanthine diffusion extracellular to periplasm, no gene assigned.
- H+ [periplasm] + Xanthine [periplasm] → H+ [cytosol] + Xanthine [cytosol]. xanthine transport in via proton symport, periplasmatic, no gene assigned.
- xanthosine [extracellular space] ⇌ xanthosine [periplasm]. xanthosine diffusion extracellular to periplasm, no gene assigned.
- H+ [periplasm] + xanthosine [periplasm] ⇌ H+ [cytosol] + xanthosine [cytosol]. Xanthosine transport via proton symport (periplasm), periplasmatic, no gene assigned.
- aldehydo-D-xylose [extracellular space] ⇌ aldehydo-D-xylose [periplasm]. aldehydo-D-xylose diffusion extracellular to periplasm, no gene assigned.
- ATP [cytosol] + H2O [cytosol] + aldehydo-D-xylose [periplasm] → ADP [cytosol] + H+ [cytosol] + phosphate [cytosol] + aldehydo-D-xylose [cytosol]. D-xylose transport via ABC system, periplasmatic, no gene assigned.
- aldehydo-D-xylose [periplasm] ⇌ aldehydo-D-xylose [cytosol]. D-Xylose Reversible Transport, periplasmatic, no gene assigned.
- Zinc [extracellular space] ⇌ Zinc [periplasm]. Zinc diffusion extracellular to periplasm, no gene assigned.
- ATP [cytosol] + H2O [cytosol] + Zinc [periplasm] → ADP [cytosol] + H+ [cytosol] + phosphate [cytosol] + Zinc [cytosol]. zinc transport via ABC system, periplasmatic (EC 3.6.3.5), no gene assigned.